A KEGG organism pathway
Organism: Zymomonas mobilis subsp. mobilis ATCC 10988 (Prokaryotes > Bacteria > Alphaproteobacteria > Zymomonas)
The steps and any description are KEGG's general ones. This genome's genes are matched to them by orthology.

## Genes
- Zmob_1064: preprotein translocase, SecY subunit [K03076]
- Zmob_0563: preprotein translocase, SecE subunit [K03073]
- Zmob_0993: preprotein translocase, SecG subunit [K03075]
- Zmob_1273: protein-export membrane protein SecD [K03072]
- Zmob_1274: protein-export membrane protein SecF [K03074]
- Zmob_1272: preprotein translocase, YajC subunit [K03210]
- Zmob_1513: membrane protein insertase, YidC/Oxa1 family domain containing [K03217]
- Zmob_0378: preprotein translocase, SecA subunit [K03070; EC 7.4.2.8]
- Zmob_1501: protein-export protein SecB [K03071]
- Zmob_0244: signal recognition particle protein [K03106; EC 3.6.5.4]
- ffs (Zmob_R0019): SRP RNA; RNA component of signal recognition particle [K01983]
- Zmob_0247: signal recognition particle-docking protein FtsY [K03110]
- Zmob_0114: twin-arginine translocation protein, TatA/E family subunit [K03116]
- Zmob_0115: twin-arginine translocation protein, TatB subunit [K03117]
- Zmob_0116: Sec-independent protein translocase, TatC subunit [K03118]
- Zmob_1430: signal peptidase I [K03100; EC 3.4.21.89]
- Zmob_0872: lipoprotein signal peptidase [K03101; EC 3.4.23.36]

Name of this pathway: Protein export - Zymomonas mobilis subsp. mobilis ATCC 10988
KEGG pathway zmm03060
Class: Genetic Information Processing > Folding, sorting and degradation

The protein export is the active transport of proteins from the cytoplasm to the exterior of the cell, or to the periplasmic compartment in Gram-negative bacteria. The sec dependent pathway is the general protein export system that transports newly synthesized proteins into or across the cell membrane. The translocation channel is formed from a conserved trimeric membrane protein complex, called the Sec61/SecY complex. The twin-arginine translocation (Tat) pathway is another protein transport system that transports folded proteins in bacteria, archaea, and chloroplasts. Many Tat systems comprise three functionally different membrane proteins, TatA, TatB, and TatC, but TatA and TatE seem to have overlapping functions, with TatA having by far the more important role.
